Pyruvate metabolism in Saccharomyces cerevisiae S288C
Subsystem of Model Exported from COBRA Toolbox (hongzhonglu/yeast_GEM_multi_omics_analysis), a genome-scale metabolic model of Saccharomyces cerevisiae S288C. It holds 13 reactions and 15 genes.

- acetate + ATP + CoA → acetyl-CoA + AMP + diphosphate in the cytoplasm. acetyl-CoA synthetase, encoded by ACS1 [YAL054C] or ACS2 [YLR153C].
- acetate + ATP + CoA → acetyl-CoA + AMP + diphosphate in the cytoplasm. acetyl-CoA synthetase nuclear, encoded by ACS2 [YLR153C].
- 2-oxoglutarate + acetyl-CoA + H2O → CoA + H+ + homocitrate in the cytoplasm. homocitrate synthase, encoded by LYS21 [YDL131W] or LYS20 [YDL182W]. MetaNetX ID curated (PR #220)
- acetaldehyde + H2O + NADP(+) → acetate + 2 H+ + NADPH in the cytoplasm. aldehyde dehydrogenase (acetylaldehyde, NADP), encoded by ALD5 [YER073W] or ALD4 [YOR374W].
- acetate + succinyl-CoA ⇌ acetyl-CoA + succinate in the cytoplasm. succinyl-CoA:acetate CoA transferase, encoded by ACH1 [YBL015W].
- acetyl-CoA + H2O → acetate + CoA + H+ in the cytoplasm. acetyl-CoA hydrolase, encoded by ACH1 [YBL015W].
- 2-oxoglutarate + acetyl-CoA + H2O → CoA + H+ + homocitrate in the cytoplasm. homocitrate synthase, encoded by LYS21 [YDL131W] or LYS20 [YDL182W]. MetaNetX ID curated (PR #220)
- H+ + methylglyoxal + NADPH → (S)-lactaldehyde + NADP(+) in the cytoplasm. L-lactaldehyde:NADP+ 1-oxidoreductase, encoded by GRE3 [YHR104W] or GRE2 [YOL151W].
- glutathione + methylglyoxal → (R)-S-lactoylglutathione in the cytoplasm. lactoylglutathione lyase, encoded by GLO1 [YML004C].
- (S)-malate + NAD → CO2 + NADH + pyruvate in the cytoplasm. malic enzyme (NAD), encoded by MAE1 [YKL029C].
- pyruvate + 2-hydroxyglutarate → (R)-lactate + 2-oxoglutarate in the cytoplasm. (R)-2-hydroxyglutarate:pyruvate oxidoreductase, encoded by DLD2 [YDL178W] or DLD3 [YEL071W].
- (S)-malate + NADP(+) → CO2 + NADPH + pyruvate in the cytoplasm. malic enzyme (NADP), encoded by MAE1 [YKL029C].
- ATP + bicarbonate + pyruvate → ADP + H+ + oxaloacetate + phosphate in the cytoplasm. pyruvate carboxylase, encoded by PYC2 [YBR218C] or PYC1 [YGL062W].